Glycolysis / Gluconeogenesis in Streptococcus pyogenes M1 GAS
Subsystem of Path2Models BMID000000140945, a genome-scale metabolic model of Streptococcus pyogenes M1 GAS. It holds 43 reactions and 43 genes.
The model assigns no subsystems; reactions are grouped by the KEGG pathway of their KEGG reaction, so a group may be only a fragment of its pathway. Arrows are two-way because the pipeline did not curate directions.

reaction | equation | compartment | EC | gene rule | PMID
D-fructose-1,6-bisphosphate D-glyceraldehyde-3-phosphate-lyase (glycerone-phosphate-forming) | D-fructofuranose 1,6-bisphosphate(4-) <=> D-glyceraldehyde 3-phosphate + glycerone phosphate | intracellular | 4.1.2.13 | SPy_1889 or MetaCyc_GJ81_1552_MONOMER | -
D-glyceraldehyde-3-phosphate:NAD+ oxidoreductase (phosphorylating) | H(+) + NADH(2-) + 3-phosphonato-D-glyceroyl phosphate(4-) <=> D-glyceraldehyde 3-phosphate + NAD(+) + phosphate | intracellular | 1.2.1.12, 1.2.1.13, 1.2.1.59 | SPy_0274 or MetaCyc_GJ81_251_MONOMER | -
D-glyceraldehyde-3-phosphate aldose-ketose-isomerase | glycerone phosphate <=> D-glyceraldehyde 3-phosphate | intracellular | 5.3.1.1 | SPy_0613 or MetaCyc_GJ81_503_MONOMER | -
D-glyceraldehyde 3-phosphate:NADP+ oxidoreductase | H2O + NADP(+) + D-glyceraldehyde 3-phosphate <=> 2 H(+) + 3-phospho-D-glycerate + NADPH | intracellular | 1.2.1.9 | SPy_1371 or MetaCyc_GJ81_1132_MONOMER | -
2-Phospho-D-glycerate 2,3-phosphomutase | 3-phospho-D-glycerate <=> 2-phospho-D-glycerate | intracellular | 5.4.2.1, 5.4.2.4 | SPy_0598 or SPy_1429 or SPy_1766 or MetaCyc_GJ81_492_MONOMER or MetaCyc_GJ81_1459_MONOMER or MetaCyc_GJ81_1174_MONOMER | -
2-phospho-D-glycerate hydro-lyase (phosphoenolpyruvate-forming) | H2O + phosphoenolpyruvate <=> 2-phospho-D-glycerate | intracellular | 4.2.1.11 | SPy_0731 or MetaCyc_GJ81_599_MONOMER | -
ATP:3-phospho-D-glycerate 1-phosphotransferase | 3-phosphonato-D-glyceroyl phosphate(4-) + ADP <=> 3-phospho-D-glycerate + ATP | intracellular | 2.7.2.3 | SPy_1881 or MetaCyc_GJ81_1546_MONOMER | -
D-glyceraldehyde-3-phosphate:ferredoxin oxidoreductase | 2 H(+) + 3-phospho-D-glycerate + 2 reduced ferredoxin <=> 2 oxidized ferredoxin + H2O + D-glyceraldehyde 3-phosphate | intracellular | 1.2.7.5, 1.2.7.6 | SPy_1371 | -
D-glyceraldehyde-3-phosphate:NADP+ oxidoreductase (phosphorylating) | H(+) + 3-phosphonato-D-glyceroyl phosphate(4-) + NADPH <=> NADP(+) + D-glyceraldehyde 3-phosphate + phosphate | intracellular | 1.2.1.13, 1.2.1.59 | SPy_0274 | -
Ethanol:NADP+ oxidoreductase | H(+) + NADPH + acetaldehyde <=> ethanol + NADP(+) | intracellular | 1.1.1.1, 1.1.1.184, 1.1.1.191, 1.1.1.2, 1.1.1.21, 1.1.1.215, 1.1.1.263, 1.1.1.265, 1.1.1.283, 1.1.1.71, 1.1.1.72, 1.1.1.79, 1.1.1.91 | SPy_0044 or SPy_1111 | -
ethanol:NAD+ oxidoreductase | H(+) + NADH(2-) + acetaldehyde <=> ethanol + NAD(+) | intracellular | 1.1.1.1, 1.1.1.6, 1.1.1.71, 1.1.1.78 | SPy_0044 or SPy_1111 | -
ethanol:cytochrome c oxidoreductase | 2 H(+) + 2 ferrocytochrome c + acetaldehyde <=> 2 ferricytochrome c + ethanol | intracellular | 1.1.2.8 | SPy_0044 or SPy_1111 | -
ethanol:cytochrome c oxidoreductase | 2 H(+) + 2 a reduced cytochrome cL + acetaldehyde <=> ethanol + 2 Cytochrome cL | intracellular | 1.1.2.7 | SPy_0044 or SPy_1111 | -
(S)-Lactate:NAD+ oxidoreductase | H(+) + NADH(2-) + pyruvate <=> (S)-lactate + NAD(+) | intracellular | 1.1.1.27 | SPy_1151 or MetaCyc_GJ81_954_MONOMER | -
enzyme N6-(dihydrolipoyl)lysine:NAD+ oxidoreductase | H(+) + NADH(2-) + Enzyme N6-(lipoyl)lysine <=> dihydrolipoylprotein + NAD(+) | intracellular | 1.8.1.4 | SPy_1031 or SPy_1026 or SPy_1028 or SPy_1029 | -
acetyl-CoA:enzyme N6-(dihydrolipoyl)lysine S-acetyltransferase | dihydrolipoylprotein + acetyl-CoA(4-) <=> CoA + [Dihydrolipoyllysine-residue acetyltransferase] S-acetyldihydrolipoyllysine | intracellular | 2.3.1.12 | SPy_1029 or SPy_1026 or SPy_1028 or SPy_1031 | -
R03270 | H(+) + [Dihydrolipoyllysine-residue acetyltransferase] S-acetyldihydrolipoyllysine + Thiamine diphosphate <=> 2-Hydroxyethyl-ThPP + Enzyme N6-(lipoyl)lysine | intracellular | 1.2.4.1 | SPy_1026 or SPy_1028 or SPy_1029 or SPy_1031 | -
pyruvate:thiamin diphosphate acetaldehydetransferase (decarboxylating) | H(+) + H(+) + pyruvate + Thiamine diphosphate <=> CO(2) + 2-Hydroxyethyl-ThPP | intracellular | 1.2.4.1, 2.2.1.6, 4.1.1.1 | SPy_1026 or SPy_1028 or SPy_1029 or SPy_1031 | -
pyruvate:ferredoxin 2-oxidoreductase (CoA-acetylating) | H(+) + CO(2) + reduced ferredoxin + acetyl-CoA(4-) <=> CoA + oxidized ferredoxin + pyruvate | intracellular | 1.2.7.-, 1.2.7.1 | SPy_1026 or SPy_1028 or SPy_1029 or SPy_1031 or SPy_1849 or SPy_2049 | -
ATP:pyruvate 2-O-phosphotransferase | pyruvate + ATP <=> H(+) + ADP + phosphoenolpyruvate | intracellular | 2.7.1.40 | SPy_1282 or MetaCyc_GJ81_1062_MONOMER | -
ATP:oxaloacetate carboxy-lyase (transphosphorylating;phosphoenolpyruvate-forming) | CO(2) + ADP + phosphoenolpyruvate <=> ATP + oxaloacetate | intracellular | 4.1.1.49 | SPy_0608 | -
GTP:oxaloacetate carboxy-lyase (adding GTP;phosphoenolpyruvate-forming) | H(+) + oxaloacetate + GTP <=> CO(2) + GDP(2-) + phosphoenolpyruvate | intracellular | 4.1.1.32 | SPy_0608 | -
ITP:oxaloacetate carboxy-lyase (adding ITP; phosphoenolpyruvate-forming) | H(+) + CO(2) + phosphoenolpyruvate + IDP <=> ITP(3-) + oxaloacetate | intracellular | 4.1.1.32, 4.1.1.49 | SPy_0608 | -
ATP:D-fructose-6-phosphate 1-phosphotransferase | H(+) + D-fructofuranose 1,6-bisphosphate(4-) + ADP <=> ATP + beta-D-fructofuranose 6-phosphate(2-) | intracellular | 2.7.1.11 | SPy_1283 or MetaCyc_GJ81_1063_MONOMER | -
alpha-D-Glucose 6-phosphate ketol-isomerase | beta-D-fructofuranose 6-phosphate(2-) <=> alpha-D-glucose 6-phosphate(2-) | intracellular | 5.3.1.9 | SPy_0215 or MetaCyc_GJ81_206_MONOMER | -
Protein-N(pai)-phosphohistidine:sugar N(pai)-phosphotransferase | 2 H(+) + alpha-D-glucose 6-phosphate(2-) + Protein histidine <=> D-glucopyranose + Protein N(pi)-phospho-L-histidine | intracellular | 2.7.1.69 | SPy_1986 | -
Protein-N(pai)-phosphohistidine:sugar N(pai)-phosphotransferase | 2 H(+) + arbutin 6-phosphate + Protein histidine <=> hydroquinone O-beta-D-glucopyranoside + Protein N(pi)-phospho-L-histidine | intracellular | 2.7.1.69 | SPy_1986 | -
Protein-N(pai)-phosphohistidine:sugar N(pai)-phosphotransferase | 2 H(+) + salicin-6-phosphate + Protein histidine <=> salicin + Protein N(pi)-phospho-L-histidine | intracellular | 2.7.1.69 | SPy_1986 | -
alpha-D-Glucose 1-phosphate 1,6-phosphomutase | alpha-D-glucose 6-phosphate(2-) <=> alpha-D-glucose 1-phosphate(2-) | intracellular | 5.4.2.10, 5.4.2.2, 5.4.2.5, 5.4.2.6, 5.4.2.8 | SPy_1224 or MetaCyc_GJ81_1015_MONOMER | -
alpha-D-Glucose 6-phosphate ketol-isomerase | alpha-D-glucose 6-phosphate(2-) <=> beta-D-glucose 6-phosphate(2-) | intracellular | 5.1.3.15, 5.3.1.9 | SPy_0215 | -
D-glucose-6-phosphate aldose-ketose-isomerase | beta-D-fructofuranose 6-phosphate(2-) <=> beta-D-glucose 6-phosphate(2-) | intracellular | 5.3.1.9 | SPy_0215 or MetaCyc_GJ81_206_MONOMER | -
ATP:beta-D-glucose 6-phosphotransferase | H(+) + beta-D-glucose 6-phosphate(2-) + ADP <=> beta-D-glucose + ATP | intracellular | 2.7.1.1, 2.7.1.2 | SPy_1529 or MetaCyc_GJ81_1260_MONOMER | -
Polyphosphate:D-glucose 6-phosphotransferase | beta-D-glucose + an oligophosphate <=> an oligophosphate + beta-D-glucose 6-phosphate(2-) | intracellular | 2.7.1.63 | SPy_1529 | -
Polyphosphate:D-glucose 6-phosphotransferase | an oligophosphate + alpha-D-glucose <=> an oligophosphate + alpha-D-glucose 6-phosphate(2-) | intracellular | 2.7.1.63 | SPy_1529 | -
ATP:alpha-D-glucose 6-phosphotransferase | H(+) + alpha-D-glucose 6-phosphate(2-) + ADP <=> ATP + alpha-D-glucose | intracellular | 2.7.1.1, 2.7.1.2 | SPy_1529 | -
alpha-D-Glucose 6-phosphate phosphohydrolase | H2O + alpha-D-glucose 6-phosphate(2-) <=> phosphate + alpha-D-glucose | intracellular | 3.1.3.9 | SPy_1529 | -
ADP:D-glucose 6-phosphotransferase | H(+) + AMP + alpha-D-glucose 6-phosphate(2-) <=> ADP + alpha-D-glucose | intracellular | 2.7.1.147 | SPy_1529 | -
D-glucose 1-epimerase | beta-D-glucose <=> alpha-D-glucose | intracellular | 5.1.3.3 | - | -
Arbutin 6-phosphate glucohydrolase | H2O + arbutin 6-phosphate <=> hydroquinone + beta-D-glucose 6-phosphate(2-) | intracellular | 3.2.1.86 | SPy_0574 or SPy_1328 or MetaCyc_GJ81_474_MONOMER | -
Salicin 6-phosphate glucohydrolase | H2O + salicin-6-phosphate <=> salicyl alcohol + beta-D-glucose 6-phosphate(2-) | intracellular | 3.2.1.86 | SPy_0574 or SPy_1328 or MetaCyc_GJ81_474_MONOMER | -
ADP:D-glucose 6-phosphotransferase | H(+) + AMP + beta-D-glucose 6-phosphate(2-) <=> beta-D-glucose + ADP | intracellular | 2.7.1.147 | SPy_1529 | -
D-Fructose-1,6-bisphosphate 1-phosphohydrolase | H2O + D-fructofuranose 1,6-bisphosphate(4-) <=> beta-D-fructofuranose 6-phosphate(2-) + phosphate | intracellular | 3.1.3.11 | SPy_1283 | -
ADP:D-fructose-6-phosphate 1-phosphotransferase | H(+) + AMP + D-fructofuranose 1,6-bisphosphate(4-) <=> ADP + beta-D-fructofuranose 6-phosphate(2-) | intracellular | 2.7.1.146 | SPy_1283 | -